UMP biosynthesis I in an organism or community that the file does not name
Subsystem of iHol (Cecilio8422/iHol_GSMM), a genome-scale metabolic model of an organism or community that the file does not name. It holds 4 reactions and 4 genes.

- N-carbamoyl-L-aspartate + H+ → (S)-dihydroorotate + H2O in the cytosol. DIHYDROOROT-RXN (EC 3.5.2.3), encoded by Rhimi1_1_197076.
- orotate + 5-phospho-alpha-D-ribose 1-diphosphate → orotidine-5'-phosphate + diphosphate in the cytosol. OROPRIBTRANS-RXN (EC 2.4.2.10), encoded by Rhimi1_1_201537.
- orotidine-5'-phosphate + H+ → CO2 + uridine-5'-phosphate in the cytosol. OROTPDECARB-RXN (EC 4.1.1.23), encoded by Rhimi1_1_202972.
- carbamoyl-phosphate + L-aspartate → N-carbamoyl-L-aspartate + H+ + phosphate in the nucleus. ASPCARBTRANS-RXN (EC 2.1.3.2), encoded by Rhimi1_1_215225.